Vancomycin resistance - Agathobacter rectalis DSM 17629
KEGG pathway ert01502
Organism: Agathobacter rectalis DSM 17629 (Prokaryotes > Bacteria > Clostridia > Agathobacter)
Derived from the reference map by orthology, which does not show that the pathway is active here.
Class: Human Diseases > Drug resistance: antimicrobial

[Interactions and regulation (reference wiring, genes placed by orthology)]
* Vancomycin is linked to EUR_09970 [vanSB] (relation type not given).

[Genes]
* EUR_09970: His Kinase A (phosphoacceptor) domain./Histidine kinase-, DNA gyrase B-, and HSP90-like ATPase./HAMP domain. [K18345; EC 2.7.13.3]
* EUR_08380: D-alanine--D-alanine ligase [K01921; EC 6.3.2.4]
* EUR_16270: alanine racemase [K01775; EC 5.1.1.1]
* EUR_08390: UDP-N-acetylmuramoyl-tripeptide--D-alanyl-D-alanine ligase [K01929; EC 6.3.2.10]
* EUR_22850: Phospho-N-acetylmuramoyl-pentapeptide-transferase [K01000; EC 2.7.8.13]
* EUR_28900: UDP-N-acetylglucosamine--N-acetylmuramyl-(pentapeptide) pyrophosphoryl-undecaprenol N-acetylglucosamine transferase [K02563; EC 2.4.1.227]
* EUR_06540: D-alanyl-D-alanine carboxypeptidase. [K07260; EC 3.4.17.14]
